One subsystem of SRR9274917.asm1 (Gibbons-Lab/2021_microbiome_course_data), a genome-scale metabolic model of an organism or community that the file does not name: 8 reactions and 3 genes.
The model file names no subsystems; reactions are grouped by the subsystem or pathway that their identifiers have in BiGG, VMH, KEGG or MetaCyc, so a group may be only a fragment of its pathway.

reaction | equation | compartment | EC | gene rule | PMID
HMEDS | 2-C-methyl-D-erythritol 2,4-cyclodiphosphate + 2 Reduced ferredoxin → 2 Oxidized ferredoxin + H2O + Hmbpp c | cytosol | - | k141_46_55 | -
HMEDR | 2 H+ + Hmbpp c + NADH → H2O + Isopentenyl diphosphate + NAD+ | cytosol | - | k141_58_57 | -
DCPDPS | Farnesyl diphosphate + 7 Isopentenyl diphosphate → (E,E,E,E,E,E,E,Z,Z) Decaprenyl diphosphate + 7 Diphosphate | cytosol | - | - | -
UDPDPS2 | (E,E,E,E,E,E,E,Z,Z) Decaprenyl diphosphate + Isopentenyl diphosphate + H+ → Diphosphate + Undecaprenyl diphosphate | cytosol | - | k141_46_58 | -
Decaprenyl synthase | Farnesyl diphosphate + 7 Isopentenyl diphosphate → All trans Decaprenyl diphosphate + 7 Diphosphate | cytosol | 2.5.1.91 | k141_46_58 | -
Undecaprenyl-diphosphate synthase | All trans Decaprenyl diphosphate + Isopentenyl diphosphate + H+ → Diphosphate + Undecaprenyl diphosphate | cytosol | - | k141_46_58 | -
IPDPUDCT | Geranylgeranyl diphosphate + 7 Isopentenyl diphosphate + H+ → 7 Diphosphate + Undecaprenyl diphosphate | cytosol | - | k141_46_58 | -
2C-methyl-D-erythritol 2,4 cyclodiphosphate dehydratase | 2-C-methyl-D-erythritol 2,4-cyclodiphosphate + H+ → 1-hydroxy-2-methyl-2-(E)-butenyl 4-diphosphate + H2O | cytosol | - | k141_46_55 | -

Genes: k141_46_58, k141_58_57, k141_46_55

Subsystem: Polyprenyl Metabolism